Glycine, serine and threonine metabolism in Porphyromonas gingivalis ATCC 33277
Subsystem of 431947.7 (emmamglass/PATHGENN), a genome-scale metabolic model of Porphyromonas gingivalis ATCC 33277. It holds 17 reactions and 20 genes.
The model file names no subsystems; reactions are grouped by the subsystem or pathway that their identifiers have in BiGG, VMH, KEGG or MetaCyc, so a group may be only a fragment of its pathway.
The model names genes by KEGG entries, such as rpon:G3256_07570. These are probably homologs, not this organism's own genes.

- Ectoine + H2O <=> (2S)-2-acetamido-4-aminobutanoate in the cytosol. R09800 (EC 3.5.4.44), encoded by rpon:G3256_07570.
- L-Threonine + NAD <=> L-2-Amino-acetoacetate + NADH + H+ in the cytosol. L-Threonine:NAD+ oxidoreductase (EC 1.1.1.103), encoded by fek:C1H87_02770.
- Acetyl-CoA + Glycine <=> CoA + L-2-Amino-acetoacetate in the cytosol. Acetyl-Coa:Glycine C-Acetyltransferase (EC 2.3.1.29), encoded by pgn:PGN_1489.
- phosphoserine + 2-Oxoglutarate <=> 3-Phosphonooxypyruvate + L-Glutamate in the cytosol. 3Php Transaminase (EC 2.6.1.52), encoded by pgi:PG_1278.
- NAD + 3-Phosphoglycerate <=> NADH + H+ + 3-Phosphonooxypyruvate in the cytosol. Phosphoglycerate Dehydrogenase (EC 1.1.1.95), encoded by pgn:PGN_0611.
- H2O + phosphoserine => Phosphate + L-Serine in the cytosol. L-O-Phosphoserine phosphohydrolase (EC 3.1.3.3), encoded by pgn:PGN_1267 or pgi:PG_0653.
- L-Serine + CDP-diacylglycerol <=> CMP + ps_BS + H+ in the cytosol. Cdp-Diacylglycerol:L-Serine 3-Phosphatidyltransferase (EC 2.7.8.8), encoded by pgn:PGN_0985 or sand:H3309_10545.
- L-Serine => NH3 + Pyruvate in the cytosol. L-Serine Ammonia-Lyase (EC 4.2.1.13, 4.3.1.17, 4.3.1.19), encoded by pgn:PGN_2031.
- L-Serine + Tetrahydrofolate <=> H2O + Glycine + 5-10-Methylenetetrahydrofolate in the cytosol. 5,10-Methylenetetrahydrofolate:glycine hydroxymethyltransferase (EC 2.1.2.1), encoded by pgi:PG_0042.
- Lipoylprotein + Glycine + H+ <=> CO2 + S-Aminomethyldihydrolipoylprotein in the cytosol. Glycine-Cleavage Complex (Lipoylprotein), Mitochondrial (EC 1.4.4.2), encoded by pgn:PGN_1094.
- S-Aminomethyldihydrolipoylprotein + Tetrahydrofolate <=> Dihydrolipolprotein + NH3 + 5-10-Methylenetetrahydrofolate in the cytosol. S-Aminomethyldihydrolipoylprotein:(6S)-Tetrahydrofolate Aminomethyltransferase (Ammonia-Forming) (EC 2.1.2.10), encoded by pgi:PG_1559.
- NAD + Dihydrolipolprotein <=> NADH + H+ + Lipoylprotein in the cytosol. dihydrolipoylprotein:NAD+ oxidoreductase (EC 1.8.1.4), encoded by pgn:PGN_0826.
- L-Allothreonine <=> Glycine + Acetaldehyde in the cytosol. Rxn0-5234.M.Chlamyexp.L-Allo-Threonine (EC 4.1.2.48, 4.1.2.49, 4.1.2.5), encoded by pgn:PGN_1495.
- L-Threonine <=> Glycine + Acetaldehyde in the cytosol. Threonine Aldolase (EC 4.1.2.5), encoded by pgn:PGN_1495.
- ATP + L-Aspartate <=> ADP + 4-Phospho-L-aspartate in the cytosol. Aspartate Kinase (EC 2.7.2.4), encoded by pgn:PGN_0096.
- 4-Phospho-L-aspartate + NADPH + H+ <=> L-Aspartate4-semialdehyde + NADP + Phosphate in the cytosol. Aspartate-Semialdehyde Dehydrogenase (EC 1.2.1.11), encoded by pgn:PGN_0618 or kci:CKCE_0405.
- NAD + Glycerate <=> Hydroxypyruvate + NADH + H+ in the cytosol. D-Glycerate Dehydrogenase (EC 1.1.1.26, 1.1.1.29, 1.1.1.81), encoded by pgn:PGN_0936 or pgn:PGN_0125.

Genes: pgn:PGN_0985, sand:H3309_10545, rpon:G3256_07570, pgi:PG_1559, fek:C1H87_02770, pgi:PG_1278, pgn:PGN_2031, pgn:PGN_1267, pgi:PG_0653, pgn:PGN_1094, pgn:PGN_0611, pgn:PGN_0826, pgn:PGN_0618, kci:CKCE_0405, pgn:PGN_1495, pgn:PGN_1489, pgn:PGN_0096, pgn:PGN_0936, pgn:PGN_0125, pgi:PG_0042